L-isoleucine biosynthesis IV in an organism or community that the file does not name
Subsystem of GCA_025148125.1 (dienerlab/2026_strain_course), a genome-scale metabolic model of an organism or community that the file does not name. It holds 15 reactions and 6 genes.

reaction | equation | compartment | EC | gene rule | PMID
rxn00806_c0: L-Leucine:2-oxoglutarate aminotransferase | 2-Oxoglutarate + L-Leucine <-> L-Glutamate + 4MOP | cytosol | 2.6.1.42 | CP102267_1_927 | -
rxn00903_c0: L-Valine:2-oxoglutarate aminotransferase | 2-Oxoglutarate + L-Valine <-> L-Glutamate + 3-Methyl-2-oxobutanoate | cytosol | 2.6.1.42 | CP102267_1_927 | -
rxn01575_c0: L-Isoleucine:2-oxoglutarate aminotransferase | 2-Oxoglutarate + L-Isoleucine <-> L-Glutamate + 3MOP | cytosol | 2.6.1.42 | CP102267_1_927 | -
rxn00898_c0: 2,3-Dihydroxy-3-methylbutanoate hydro-lyase | 2,3-Dihydroxy-isovalerate -> H2O + 3-Methyl-2-oxobutanoate | cytosol | 4.2.1.9 | CP102267_1_2261 | -
rxn15467_c0: (R)-2,3-Dihydroxy-3-methylbutanoate hydro-lyase | (2R)-2,3-dihydroxy-3-methylbutanoate -> H2O + 3-Methyl-2-oxobutanoate | cytosol | 4.2.1.9 | CP102267_1_2261 | -
rxn00003_c0: pyruvate:pyruvate acetaldehydetransferase (decarboxylating) | H+ + 2 Pyruvate -> CO2 + ALCTT | cytosol | 2.2.1.6 | CP102267_1_2260 or CP102267_1_3136 or CP102267_1_4113 | -
rxn02185_c0: 2-Acetolactate pyruvate-lyase (carboxylating) | ALCTT + TPP <-> Pyruvate + 2-Hydroxyethyl-ThPP | cytosol | 2.2.1.6 | CP102267_1_2260 or CP102267_1_3136 or CP102267_1_4113 | -
rxn00011_c0: pyruvate:thiamin diphosphate acetaldehydetransferase (decarboxylating) | H+ + Pyruvate + TPP -> CO2 + 2-Hydroxyethyl-ThPP | cytosol | 2.2.1.6 | CP102267_1_2260 or CP102267_1_3136 or CP102267_1_4113 | -
rxn03194_c0: (S)-2-Aceto-2-hydroxybutanoate pyruvate-lyase (carboxylating) | 2-Hydroxyethyl-ThPP + 2-Oxobutyrate <-> TPP + 2-Aceto-2-hydroxybutanoate | cytosol | 2.2.1.6 | CP102267_1_2260 or CP102267_1_3136 or CP102267_1_4113 | -
rxn15491_c0: (S)-2-Acetolactate pyruvate-lyase (carboxylating) | TPP + (2S)-2-hydroxy-2-methyl-3-oxobutanoate <-> Pyruvate + 2-Hydroxyethyl-ThPP | cytosol | 2.2.1.6 | CP102267_1_2260 or CP102267_1_3136 or CP102267_1_4113 | -
rxn08043_c0: pyruvate:2-oxobutanoate acetaldehydetransferase (decarboxylating) | H+ + Pyruvate + 2-Oxobutyrate -> CO2 + 2-Aceto-2-hydroxybutanoate | cytosol | 2.2.1.6 | CP102267_1_2260 or CP102267_1_3136 or CP102267_1_4113 | -
rxn08764_c0: ketol-acid reductoisomerase (2-Acetolactate) | H+ + NADPH + 2-Aceto-2-hydroxybutanoate <-> NADP + 2,3-Dihydroxy-3-methylvalerate | cytosol | 1.1.1.86 | CP102267_1_1363 | -
rxn03437_c0: (R)-2,3-Dihydroxy-3-methylpentanoate hydro-lyase | 2,3-Dihydroxy-3-methylvalerate -> H2O + 3MOP | cytosol | 4.2.1.9 | CP102267_1_2261 | -
rxn09889_c0: dihydroxy-acid dehydratase (2,3-dihydroxy-3-methylpentanoate) | 2,3-Dihydroxy-3-methylvalerate -> H2O + (R)-2-Oxo-3-methylpentanoate | cytosol | 4.2.1.9 | CP102267_1_2261 | -
rxn15021_c0: pyruvate:pyruvate acetaldehydetransferase (decarboxylating) | H+ + 2 Pyruvate -> CO2 + (2S)-2-hydroxy-2-methyl-3-oxobutanoate | cytosol | 2.2.1.6 | CP102267_1_2260 or CP102267_1_3136 or CP102267_1_4113 | -